486.36 (emmamglass/Bacterial_Pathogens_GENRE_Database): Carotenoid biosynthesis
Organism: Neisseria lactamica
4 reactions and 3 genes.
The model file names no subsystems; reactions are grouped by the subsystem or pathway that their identifiers have in BiGG, VMH, KEGG or MetaCyc, so a group may be only a fragment of its pathway.
The model names genes by KEGG entries, such as macr:BHM04_10270. These are probably homologs, not this organism's own genes.

reaction | equation | compartment | EC | gene rule | PMID
4,4'-diaponeurosporenoate glucosyltransferase | 4,4'-Diaponeurosporenic acid → Glycosyl-4,4'-diaponeurosporenoate | cytosol | 2.4.1.- | macr:BHM04_10270 | -
Prephytoene-Diphosphate Synthase | 2 Geranylgeranyl diphosphate → PPi + H+ + Prephytoene diphosphate | cytosol | 2.5.1.32, 2.5.1.99 | nla:NLA_9690 or azo:azo1883 | -
Prephytoene-Diphosphate Synthase | Prephytoene diphosphate ⇌ 15-cis-Phytoene + PPi + H+ | cytosol | 2.5.1.32 | nla:NLA_9690 or azo:azo1883 | -
PSase | Prephytoene diphosphate ⇌ Phytoene + PPi + H+ | cytosol | 2.5.1.32 | nla:NLA_9690 or azo:azo1883 | -